AGORA2 Escherichia coli LCT EC59: Thiamine metabolism
Organism: Escherichia coli LCT EC59
15 reactions and 23 genes.

1. 4-amino-5-hydroxymethyl-2-methylpyrimidine synthetase (AHMMPS)
   5-amino-1-(5-phospho-D-ribosyl)imidazole + H2O => 4-Amino-5-hydroxymethyl-2-methylpyrimidine + glycolaldehyde + 0.5 O2 + phosphate  (cytosol)
   Genes: D836_RS0111495

2. hydroxymethylpyrimidine kinase (ATP) (HMPK1), EC 2.7.1.49
   4-Amino-5-hydroxymethyl-2-methylpyrimidine + ATP => 4-Amino-2-methyl-5-phosphomethylpyrimidine + ADP + H+  (cytosol)
   Genes: D836_RS0101530

3. phosphomethylpyrimidine kinase (PMPK), EC 2.7.4.7
   4-Amino-2-methyl-5-phosphomethylpyrimidine + ATP => 2-Methyl-4-amino-5-hydroxymethylpyrimidine diphosphate + ADP  (cytosol)
   Genes: 1258580.3.145_18.peg

4. thiamine-phosphate diphosphorylase (TMPPP), EC 2.5.1.3
   2-Methyl-4-amino-5-hydroxymethylpyrimidine diphosphate + 4-Methyl-5-(2-phosphoethyl)-thiazole + H+ => Diphosphate + Thiamin monophosphate  (cytosol)
   Genes: D836_RS0111490

5. Thiamin Phosphatase (THMP), EC 3.1.3.1, 3.1.3.100, 3.1.3.2
   H2O + Thiamin monophosphate => phosphate + Thiamin  (cytosol)
   Genes: WP_001298457.1

6. thiamine kinase (TMK), EC 2.7.1.89
   ATP + Thiamin => ADP + H+ + Thiamin monophosphate  (cytosol)
   Genes: WP_001116601.1 or D836_RS0124080

7. thiamine-phosphate kinase (TMPK), EC 2.7.4.16
   ATP + Thiamin monophosphate => ADP + Thiamine diphosphate  (cytosol)
   Genes: WP_000742109.1 or D836_RS0115800

8. Thiamine-phosphate diphosphorylase (TMPPP_1)
   2-Methyl-4-amino-5-hydroxymethylpyrimidine diphosphate + 4-Methyl-5-[2-(phosphonooxy)ethyl]-1,3-thiazole-2-carboxylate + 2 H+ <=> CO2 + Diphosphate + Thiamin monophosphate  (cytosol)
   Genes: 1258580.3.2205_5.peg

9. thiaminase (TMN), EC 3.5.99.2
   H2O + Thiamin => 4-Amino-5-hydroxymethyl-2-methylpyrimidine + 4-Methyl-5-(2-hydroxyethyl)-thiazole + H+  (cytosol)
   Genes: WP_001237080.1 or WP_000766877.1 or D836_RS0120050

10. hydroxyethylthiazole kinase (HETZK), EC 2.7.1.50
   4-Methyl-5-(2-hydroxyethyl)-thiazole + ATP => 4-Methyl-5-(2-phosphoethyl)-thiazole + ADP + H+  (cytosol)
   Genes: D836_RS0101535 or WP_001195613.1

11. 4-amino-2-methyl-5-phosphomethylpyrimidine synthetase (AMPMS2)
   5-amino-1-(5-phospho-D-ribosyl)imidazole + H2O + NAD+ => 4-Amino-2-methyl-5-phosphomethylpyrimidine + 2 Formate + 3 H+ + NADH  (cytosol)

12. 4-amino-2-methyl-5-phosphomethylpyrimidine synthetase (AMPMS3)
   5-amino-1-(5-phospho-D-ribosyl)imidazole + S-Adenosyl-L-methionine => 4-Amino-2-methyl-5-phosphomethylpyrimidine + carbon monoxide + 5-Deoxyadenosine + Formate + 2 H+ + L-methionine  (cytosol)
   Genes: 1258580.3.2206_16.peg

13. tRNA uracil 4-sulfurtransferase (THII)
   Adenylyl-[ThiS protein] + S-sulfanylcysteine-[IscS protein] + NADPH <=> AMP + HS-[IscS protein] + NADP+ + Thiocarboxy-[ThiS protein]  (cytosol)
   Genes: 1258580.3.3102_15.peg

14. Thiazole synthase (DXYTST)
   1-deoxy-D-xylulose 5-phosphate + Iminoglycine + Thiocarboxy-[ThiS protein] <=> 2-[(2R,5Z)-2-Carboxy-4-methylthiazol-5(2H)-ylidene]ethyl phosphate + 2 H2O + H+ + [ThiS protein]  (cytosol)
   Genes: 1258580.3.2202.peg

15. thiazole phosphate synthesis (THZPSN)
   ATP + L-cysteine + 1-deoxy-D-xylulose 5-phosphate + L-tyrosine => 4-Hydroxy-benzyl alcohol + 4-Methyl-5-(2-phosphoethyl)-thiazole + L-alanine + AMP + CO2 + H2O + H+ + Diphosphate  (cytosol)
   Genes: D836_RS0111485 and unknown gene and WP_000144571.1 and (WP_001166248.1 or D836_RS0111480) and unknown gene and D836_RS0111475